Phenylpropanoid biosynthesis in Escherichia coli J53
Subsystem of AGORA2 Escherichia coli J53, a genome-scale metabolic model of Escherichia coli J53, version 2.01. It holds 4 reactions and 4 genes.

1. Coniferyl aldehyde:NADP oxidoreductase
   Coniferaldehyde + H2O + NADP+ <-> Ferulate + 2 H+ + NADPH  (cytosol)
   Genes: WP_000419902.1 or OQE_RS0122060 or OQE_RS08685 or WP_000173194.1

2. Coniferyl aldehyde:NAD oxidoreductase
   Coniferaldehyde + H2O + NAD+ <-> Ferulate + 2 H+ + NADH  (cytosol)
   Genes: OQE_RS08685 or WP_000173194.1 or OQE_RS0122060 or WP_000419902.1

3. sinapoyl aldehyde:NADP oxidoreductase
   H2O + NADP+ + Sinapaldehyde <-> 2 H+ + NADPH + Sinapate  (cytosol)
   Genes: WP_000173194.1 or OQE_RS08685 or OQE_RS0122060 or WP_000419902.1

4. sinapoyl aldehyde:NAD oxidoreductase
   H2O + NAD+ + Sinapaldehyde <-> 2 H+ + NADH + Sinapate  (cytosol)
   Genes: WP_000419902.1 or OQE_RS0122060 or WP_000173194.1 or OQE_RS08685

Genes: WP_000419902.1, OQE_RS0122060, OQE_RS08685, WP_000173194.1